SRR9274770.asm1 (Gibbons-Lab/2021_microbiome_course_data): Riboflavin metabolism
Organism: an organism or community that the file does not name
3 reactions and 4 genes.
The model file names no subsystems; reactions are grouped by the subsystem or pathway that their identifiers have in BiGG, VMH, KEGG or MetaCyc, so a group may be only a fragment of its pathway.

1. Acid phosphatase (FMN) (ACP1_FMN), EC 3.1.3.102, 3.1.3.2
   FMN C17H19N4O9P + H2O → Phosphate + Riboflavin C17H20N4O6  (cytosol)
   Genes: k79_11_3 or k79_61_4
   Rhea 35587, 35588; KEGG R00548; MetaNetX MNXR95393

2. GTP cyclohydrolase II (GTPCII)
   GTP + 3 H2O → 2 5 Diamino 6 hydroxy 4 5 phosphoribosylamino pyrimidine + Formate + 2 H+ + Diphosphate  (cytosol)
   Genes: k79_41_13
   MetaNetX MNXR100454

3. Diaminohydroxyphosphoribosylaminopyrimidine deaminase (DHPPDA)
   2 5 Diamino 6 hydroxy 4 5 phosphoribosylamino pyrimidine + H2O + H+ → 5-Amino-6-(5'-phosphoribosylamino)uracil + Ammonium  (cytosol)
   Genes: k79_92_21
   MetaNetX MNXR97430

Genes: k79_11_3, k79_61_4, k79_92_21, k79_41_13